Degradation of aromatic compounds - Vibrio crassostreae
KEGG pathway vcra01220
Organism: Vibrio crassostreae (Prokaryotes > Bacteria > other Gammaproteobacteria > Vibrio)
Genes are placed on KEGG's reference pathway by orthology. The organism may not use every step.
Class: Pathway map

Microorganisms are known to be capable of degrading diverse chemical substances including man-made chemicals in the environment that are mostly aromatic compounds. This diagram illustrates combination patterns of reaction modules for biodegradation of aromatic compounds, consisting of three main types of ring dihydroxylation modules, followed by meta- or ortho-cleavage modules, together with an optional preprocessing module for converting methyl group to carboxyl group on the aromatic ring.

## Reactions
* Acetaldehyde => Acetyl-CoA. Acetaldehyde + CoA + NAD+ <=> Acetyl-CoA + NADH + H+ (R00228, EC 1.2.1.10). Catalysed by acetaldehyde dehydrogenase / alcohol dehydrogenase: adhE (IS519_15480).
* 5-Carboxymethyl-2-hydroxymuconate <=> 5-Carboxy-2-oxohept-3-enedioate (R04379, EC 5.3.3.10). Catalysed by 5-carboxymethyl-2-hydroxymuconate isomerase: IS519_11610, IS519_25150.
* 2-Carboxy-2,5-dihydro-5-oxofuran-2-acetate => 2-Oxo-2,3-dihydrofuran-5-acetate. 2-Carboxy-2,5-dihydro-5-oxofuran-2-acetate <=> 2-Oxo-2,3-dihydrofuran-5-acetate + CO2 (R03470, EC 4.1.1.44). Catalysed by 4-carboxymuconolactone decarboxylase: pcaC (IS519_02850), IS519_22730, IS519_24830.
* Phenol => 4-Hydroxybenzoate. 4-Hydroxybenzoate <=> Phenol + CO2 (R01238, EC 4.1.1.61). Catalysed by flavin prenyltransferase: IS519_12270.
* epsilon-Caprolactone => 6-Hydroxyhexanoic acid. epsilon-Caprolactone + H2O <=> 6-Hydroxyhexanoic acid (R03751, EC 3.1.1.17). Catalysed by gluconolactonase: IS519_05275.
* 1-Hydroxymethylnaphthalene => 1-Naphthaldehyde. 1-Hydroxymethylnaphthalene + NAD+ <=> 1-Naphthaldehyde + NADH + H+ (R06917, EC 1.1.1.1). Catalysed by S-(hydroxymethyl)glutathione dehydrogenase / alcohol dehydrogenase: IS519_24595; acetaldehyde dehydrogenase / alcohol dehydrogenase: adhE; alcohol dehydrogenase: yiaY (IS519_23010).
* (2-Naphthyl)methanol => 2-Naphthaldehyde. (2-Naphthyl)methanol + NAD+ <=> 2-Naphthaldehyde + NADH + H+ (R06927, EC 1.1.1.1). Catalysed by S-(hydroxymethyl)glutathione dehydrogenase / alcohol dehydrogenase: IS519_24595; acetaldehyde dehydrogenase / alcohol dehydrogenase: adhE; alcohol dehydrogenase: yiaY.
